Automatically generated from KEGG database (eljungqvist/eciGEL): Tyrosine metabolism
Organism: an organism or community that the file does not name
16 reactions and 7 genes.

1. 3-fumarylpyruvate fumarylhydrolase, EC 3.7.1.5, 3.7.1.20
   H2O + 3-Fumarylpyruvate => Pyruvate + H+ + Fumarate  (cytosol)
   Genes: IB49_13750
   Note: Included by getKEGGModelForOrganism (using HMMs)

2. 4-Hydroxyphenylacetaldehyde:NAD+ oxidoreductase, EC 1.2.1.5, 1.2.1.29, 1.2.1.53
   H2O + NAD+ + 4-Hydroxyphenylacetaldehyde => NADH + 2 H+ + 4-Hydroxyphenylacetate  (cytosol)
   Genes: IB49_05715
   Note: Included by getKEGGModelForOrganism (using HMMs)

3. 4-hydroxyphenylacetate,NADH:oxygen oxidoreductase (3-hydroxylating), EC 1.14.14.9
   NADH + Oxygen + H+ + 4-Hydroxyphenylacetate => H2O + NAD+ + 3,4-Dihydroxyphenylacetate  (cytosol)
   Genes: IB49_07205
   Note: Included by getKEGGModelForOrganism (using HMMs)

4. 4-Hydroxyphenylacetaldehyde:NADP+ oxidoreductase, EC 1.2.1.5
   H2O + NADP+ + 4-Hydroxyphenylacetaldehyde => NADPH + 2 H+ + 4-Hydroxyphenylacetate  (cytosol)
   Genes: IB49_05715
   Note: Included by getKEGGModelForOrganism (using HMMs)

5. 3,4-Dihydroxyphenylacetaldehyde:NAD+ oxidoreductase, EC 1.2.1.5, 1.2.1.29
   H2O + NAD+ + 3,4-Dihydroxyphenylacetaldehyde => NADH + 2 H+ + 3,4-Dihydroxyphenylacetate  (cytosol)
   Genes: IB49_05715
   Note: Included by getKEGGModelForOrganism (using HMMs)

6. 3,4-Dihydroxyphenylacetaldehyde:NADP+ oxidoreductase, EC 1.2.1.5
   H2O + NADP+ + 3,4-Dihydroxyphenylacetaldehyde => NADPH + 2 H+ + 3,4-Dihydroxyphenylacetate  (cytosol)
   Genes: IB49_05715
   Note: Included by getKEGGModelForOrganism (using HMMs)

7. rxn02885, EC 5.3.3.-
   2-Oxohept-3-enedioate <=> 2-Hydroxyhepta-2,4-dienedioate  (cytosol)
   Genes: IB49_13750
   Note: Included by getKEGGModelForOrganism (using HMMs)

8. 5-oxopent-3-ene-1,2,5-tricarboxylate carboxy-lyase, EC 4.1.1.68
   H+ + 5-Carboxy-2-oxohept-3-enedioate => CO2 + 2-Hydroxyhepta-2,4-dienedioate  (cytosol)
   Genes: IB49_13750
   Note: Included by getKEGGModelForOrganism (using HMMs)

9. 5-carboxymethyl-2-hydroxymuconic-semialdehyde:NAD+ oxidoreductase, EC 1.1.1.312, 1.2.1.60
   H2O + NAD+ + 2-Hydroxy-5-carboxymethylmuconate semialdehyde => NADH + 2 H+ + 5-Carboxymethyl-2-hydroxymuconate  (cytosol)
   Genes: IB49_05715 or IB49_07235
   Note: Included by getKEGGModelForOrganism (using HMMs)

10. 3,4-dihydroxyphenylethyleneglycol:NAD+ oxidoreductase, EC 1.1.1.1
   NAD+ + 3,4-Dihydroxyphenylethyleneglycol <=> NADH + H+ + 3,4-Dihydroxymandelaldehyde  (cytosol)
   Genes: IB49_13935 or IB49_13915 or IB49_02205
   Note: Included by getKEGGModelForOrganism (using HMMs)

11. 3,4-Dihydroxymandelaldehyde:NAD+ oxidoreductase, EC 1.2.1.5
   H2O + NAD+ + 3,4-Dihydroxymandelaldehyde => NADH + 2 H+ + 3,4-Dihydroxymandelate  (cytosol)
   Genes: IB49_05715
   Note: Included by getKEGGModelForOrganism (using HMMs)

12. 3,4-Dihydroxymandelaldehyde:NADP+ oxidoreductase, EC 1.2.1.5
   H2O + NADP+ + 3,4-Dihydroxymandelaldehyde => NADPH + 2 H+ + 3,4-Dihydroxymandelate  (cytosol)
   Genes: IB49_05715
   Note: Included by getKEGGModelForOrganism (using HMMs)

13. 3-Methoxy-4-hydroxyphenylacetaldehyde:NAD+ oxidoreductase, EC 1.2.1.5
   H2O + NAD+ + 3-Methoxy-4-hydroxyphenylacetaldehyde => NADH + H+ + Homovanillate  (cytosol)
   Genes: IB49_05715
   Note: Included by getKEGGModelForOrganism (using HMMs)

14. 3-Methoxy-4-hydroxyphenylacetaldehyde:NADP+ oxidoreductase, EC 1.2.1.5
   H2O + NADP+ + 3-Methoxy-4-hydroxyphenylacetaldehyde => NADPH + H+ + Homovanillate  (cytosol)
   Genes: IB49_05715
   Note: Included by getKEGGModelForOrganism (using HMMs)

15. 3-Methoxy-4-hydroxyphenylglycolaldehyde:NAD+ oxidoreductase, EC 1.2.1.5
   H2O + NAD+ + 3-Methoxy-4-hydroxyphenylglycolaldehyde => NADH + 2 H+ + 3-Methoxy-4-hydroxymandelate  (cytosol)
   Genes: IB49_05715
   Note: Included by getKEGGModelForOrganism (using HMMs)

16. 3-Methoxy-4-hydroxyphenylglycolaldehyde:NADP+ oxidoreductase, EC 1.2.1.5
   H2O + NADP+ + 3-Methoxy-4-hydroxyphenylglycolaldehyde => NADPH + 2 H+ + 3-Methoxy-4-hydroxymandelate  (cytosol)
   Genes: IB49_05715
   Note: Included by getKEGGModelForOrganism (using HMMs)